Histidine metabolism - Leisingera sp. NJS201
KEGG pathway lev00340
Organism: Leisingera sp. NJS201 (Prokaryotes > Bacteria > Alphaproteobacteria > Leisingera)
Genes are placed on KEGG's reference pathway by orthology. The organism may not use every step.
Class: Metabolism > Amino acid metabolism

[Histidine biosynthesis, PRPP => histidine (module M00026, partly present)]
Step 1: 5-Phospho-alpha-D-ribose 1-diphosphate <=> 1-(5-Phospho-D-ribosyl)-ATP. 1-(5-Phospho-D-ribosyl)-ATP + Diphosphate <=> ATP + 5-Phospho-alpha-D-ribose 1-diphosphate (R01071, EC 2.4.2.17). Catalysed by ATP phosphoribosyltransferase: ETW23_14125; ATP phosphoribosyltransferase regulatory subunit: ETW23_14120.
Step 2: 1-(5-Phospho-D-ribosyl)-ATP => Phosphoribosyl-AMP. 1-(5-Phospho-D-ribosyl)-ATP + H2O <=> Phosphoribosyl-AMP + Diphosphate (R04035, EC 3.6.1.31). Catalysed by phosphoribosyl-ATP pyrophosphohydrolase: ETW23_06240.
Step 3: Phosphoribosyl-AMP => 5-(5-Phospho-D-ribosylaminoformimino)-1-(5-phosphoribosyl)-imidazole-4-carboxamide. Reaction R04037. No gene is listed for this step.
Step 4: 5-(5-Phospho-D-ribosylaminoformimino)-1-(5-phosphoribosyl)-imidazole-4-carboxamide <=> N-(5'-Phospho-D-1'-ribulosylformimino)-5-amino-1-(5''-phospho-D-ribosyl)-4-imidazolecarboxamide (R04640, EC 5.3.1.16). Catalysed by phosphoribosylformimino-5-aminoimidazole carboxamide ribotide isomerase: hisA (ETW23_06265), ETW23_10445.
Step 5: N-(5'-Phospho-D-1'-ribulosylformimino)-5-amino-1-(5''-phospho-D-ribosyl)-4-imidazolecarboxamide => D-erythro-1-(Imidazol-4-yl)glycerol 3-phosphate. N-(5'-Phospho-D-1'-ribulosylformimino)-5-amino-1-(5''-phospho-D-ribosyl)-4-imidazolecarboxamide + L-Glutamine <=> D-erythro-1-(Imidazol-4-yl)glycerol 3-phosphate + 1-(5'-Phosphoribosyl)-5-amino-4-imidazolecarboxamide + L-Glutamate (R04558, EC 4.3.2.10). Catalysed by imidazole glycerol-phosphate synthase subunit HisF: hisF (ETW23_06245); imidazole glycerol-phosphate synthase subunit HisH: hisH (ETW23_06290).
Step 6: D-erythro-1-(Imidazol-4-yl)glycerol 3-phosphate => 3-(Imidazol-4-yl)-2-oxopropyl phosphate. Reaction R03457. No gene is listed for this step.
Step 7: 3-(Imidazol-4-yl)-2-oxopropyl phosphate <=> L-Histidinol phosphate. L-Histidinol phosphate + 2-Oxoglutarate <=> 3-(Imidazol-4-yl)-2-oxopropyl phosphate + L-Glutamate (R03243, EC 2.6.1.9). Catalysed by histidinol-phosphate aminotransferase: ETW23_13120, ETW23_22690.
Step 8: L-Histidinol phosphate => L-Histidinol. Reaction R03013. No gene is listed for this step.
Step 9: L-Histidinol => L-Histidinal. L-Histidinol + NAD+ <=> L-Histidinal + NADH + H+ (R03012, EC 1.1.1.23). Catalysed by histidinol dehydrogenase: hisD (ETW23_00560).
Step 10: L-Histidinal => L-Histidine. L-Histidinal + H2O + NAD+ <=> L-Histidine + NADH + H+ (R01163, EC 1.1.1.23). Catalysed by histidinol dehydrogenase: hisD.

[Histidine degradation, histidine => N-formiminoglutamate => glutamate (module M00045, partly present)]
Step 1: L-Histidine => Urocanate. L-Histidine <=> Urocanate + Ammonia (R01168, EC 4.3.1.3). Catalysed by histidine ammonia-lyase: hutH (ETW23_22495), ETW23_11330.
Step 2: Urocanate => 4-Imidazolone-5-propanoate. 4-Imidazolone-5-propanoate <=> Urocanate + H2O (R02914, EC 4.2.1.49). Catalysed by urocanate hydratase: ETW23_22485.
Step 3: 4-Imidazolone-5-propanoate => N-Formimino-L-glutamate. 4-Imidazolone-5-propanoate + H2O <=> N-Formimino-L-glutamate (R02288, EC 3.5.2.7). Catalysed by imidazolonepropionase: ETW23_22500.
Step 4: N-Formimino-L-glutamate => N-Formyl-L-glutamate. N-Formimino-L-glutamate + H2O <=> N-Formyl-L-glutamate + Ammonia (R02286, EC 3.5.3.13). Catalysed by formimidoylglutamate deiminase: ETW23_19435.
Step 5: N-Formyl-L-glutamate => L-Glutamate. Reaction R00525. No gene is listed for this step.

[Further reactions]
* Imidazole-4-acetaldehyde => Imidazole-4-acetate. Imidazole-4-acetaldehyde + NAD+ + H2O <=> Imidazole-4-acetate + NADH + H+ (R04065, EC 1.2.1.3). Catalysed by aldehyde dehydrogenase (NAD+): ETW23_19150, ETW23_19200, ETW23_21270, ETW23_22675, ETW23_15515, ETW23_22590.
